One subsystem of AGORA 1.03 Atopobium parvulum DSM 20469, a genome-scale metabolic model of Atopobium parvulum DSM 20469: 10 reactions and 8 genes.

1. aspartate kinase, irreversible
   L-aspartate(1-) + ATP => 4-Phospho-L-aspartate + ADP  (cytosol)
   Genes: 521095.5.peg.1074

2. aspartate-semialdehyde dehydrogenase, EC 1.2.1.11
   L-Aspartate 4-semialdehyde + NADP+ + phosphate <=> 4-Phospho-L-aspartate + H+ + NADPH  (cytosol)
   Genes: 521095.5.peg.1075

3. choline dehydrogenase, EC 1.1.1, 1.1.1.1
   Choline + NAD+ => betaine aldehyde + H+ + NADH  (cytosol)
   Genes: g.1956.peg.898

4. glycine cleavage complex, EC 2.1.2.10
   S-Aminomethyldihydrolipoylprotein + 5,6,7,8-Tetrahydrofolate => Dihydrolipolprotein + 5,10-Methylenetetrahydrofolate + Ammonium  (cytosol)
   Genes: g.1956.peg.154

5. homoserine dehydrogenase (NADH)
   L-homoserine + NAD+ <=> L-Aspartate 4-semialdehyde + H+ + NADH  (cytosol)
   Genes: 521095.5.peg.1073

6. homoserine dehydrogenase (NADPH), EC 1.1.1.3
   L-homoserine + NADP+ <=> L-Aspartate 4-semialdehyde + H+ + NADPH  (cytosol)
   Genes: 521095.5.peg.1073

7. homoserine kinase, EC 2.7.1.39
   ATP + L-homoserine => ADP + H+ + O-phosphonato-L-homoserine(2-)  (cytosol)
   Genes: 521095.5.peg.1071

8. Threonine Synthase, EC 4.2.3.1
   H2O + O-phosphonato-L-homoserine(2-) => phosphate + L-threonine  (cytosol)
   Genes: 521095.5.peg.1072

9. L-Threonine Deaminase, EC 4.3.1.19
   L-threonine => 2-Oxobutanoate + Ammonium  (cytosol)

10. Phosphoserine Phosphatase (L-Serine), EC 3.1.3.3
   H2O + O-Phospho-L-serine => phosphate + L-serine  (cytosol)
   Genes: 521095.5.peg.650

Genes: 521095.5.peg.1075, 521095.5.peg.1074, g.1956.peg.898, g.1956.peg.154, 521095.5.peg.1073, 521095.5.peg.1071, 521095.5.peg.650, 521095.5.peg.1072

Subsystem: Glycine, serine, alanine, and threonine metabolism